Pathway: Homologous recombination - Endosymbiont of Euscepes postfasciatus
KEGG pathway eeu03440
Organism: Endosymbiont of Euscepes postfasciatus (Prokaryotes > Bacteria > other Gammaproteobacteria > unclassified Gammaproteobacteria)
The steps and any description are KEGG's general ones. This genome's genes are matched to them by orthology.
Only part of this genome's gene assignments is listed here.
Class: Genetic Information Processing > Replication and repair

Genes:
* pnp (NAREPO1_00370): polyribonucleotide nucleotidyltransferase [K00962; EC 2.7.7.8]
* ruvC (NAREPO1_02320): crossover junction endodeoxyribonuclease RuvC [K01159; EC 3.1.21.10]
* dnaB (NAREPO1_00310): replicative DNA helicase [K02314; EC 5.6.2.3]
* dnaG (NAREPO1_00890): DNA primase [K02316; EC 2.7.7.101]
* dnaE (NAREPO1_02230): DNA polymerase III subunit alpha [K02337; EC 2.7.7.7]
* dnaN (NAREPO1_00010): DNA polymerase III subunit beta [K02338; EC 2.7.7.7]
* dnaQ (NAREPO1_01100): DNA polymerase III subunit epsilon [K02342; EC 2.7.7.7]
* dnaX (NAREPO1_00750): DNA polymerase III subunit gamma/tau [K02343; EC 2.7.7.7]
* ssb (NAREPO1_02080): single-strand DNA-binding protein [K03111]
* recA (NAREPO1_01960): recombination protein RecA [K03553]
